Pathway: Biosynthesis of unsaturated fatty acids - Enterobacter roggenkampii 35734
KEGG pathway ecls01040
Organism: Enterobacter roggenkampii 35734 (Prokaryotes > Bacteria > Enterobacteria > Enterobacter)
Derived from the reference map by orthology, which does not show that the pathway is active here.
Only part of this genome's gene assignments is listed here.
Class: Metabolism > Lipid metabolism

## Reactions
Palmitoyl-CoA => Hexadecanoic acid. Palmitoyl-CoA + H2O <=> CoA + Hexadecanoic acid (R01274, EC 3.1.2.-). Catalysed by acyl-CoA thioesterase: LI67_013265.
